One subsystem of 34062.31 (emmamglass/PATHGENN), a genome-scale metabolic model of Faucicola osloensis: 20 reactions and 20 genes.
The model file names no subsystems; reactions are grouped by the subsystem or pathway that their identifiers have in BiGG, VMH, KEGG or MetaCyc, so a group may be only a fragment of its pathway.
Identifiers like emo:DM558_14475 are KEGG genes, often of other species, which seem to stand in for this genome's matching genes.

- 4-Hydroxybenzoyl-CoA + H2O => CoA + 4-Hydroxybenzoate + H+ in the cytosol. 4-Hydroxybenzoyl-CoA hydrolase (EC 3.1.2.23), encoded by emo:DM558_14475 or zal:AZF00_05625.
- 4-Hydroxybenzoate + Farnesylfarnesylgeraniol => 3-Octaprenyl-4-hydroxybenzoate + PPi + H+ in the cytosol. All-Trans-Octaprenyl-Diphosphate:4-Hydroxybenzoate 3-Octaprenyltransferase (EC 2.5.1.-, 2.5.1.39), encoded by mos:AXE82_04100.
- Polyprenyl diphosphate + 4-Hydroxybenzoate <=> 4-Hydroxy-3-polyprenylbenzoate + PPi + H+ in the cytosol. Polyisopentenylpyrolinate:4-hydroxybenzoate nonaprenyltransferase (EC 2.5.1.-, 2.5.1.39), encoded by mos:AXE82_04100.
- L-Tyrosine + 2-Oxoglutarate <=> p-hydroxyphenylpyruvate + L-Glutamate in the cytosol. Tyrosine Transaminase (EC 2.6.1.1, 2.6.1.5, 2.6.1.57), encoded by mos:AXE82_01510 or mos:AXE82_01275 or mos:AXE82_03650 or pmut:DPM13_18890.
- 2-Octaprenyl-3-methyl-5-hydroxy-6-methoxy-1,4-benzoquinone + S-Adenosyl-L-methionine <=> S-Adenosyl-homocysteine + Ubiquinone-8 + 3 H+ in the cytosol. R05614 (EC 2.1.1.64), encoded by mcub:MCBB_1458 or lue:DCD74_05440 or cna:AB433_02150.
- 2-Octaprenyl-6-hydroxyphenol + S-Adenosyl-L-methionine <=> 2-Octaprenyl-6-methoxyphenol + S-Adenosyl-homocysteine + H+ in the cytosol. S-Adenosyl-L-Methionine:3-(All-Trans-Octaprenyl)Benzene-1,2-Diol 2-O-Methyltransferase (EC 2.1.1.222), encoded by mcub:MCBB_1458 or lue:DCD74_05440 or cna:AB433_02150.
- 3-Polyprenylcatechol + S-Adenosyl-L-methionine <=> 2-Polyprenyl-6-methoxyphenol + S-Adenosyl-homocysteine + H+ in the cytosol. S-Adenosyl-L-Methionine:3-Polyprenylcatechol 1-O-Methyltransferase; (EC 2.1.1.-, 2.1.1.222), encoded by mcub:MCBB_1458 or lue:DCD74_05440 or cna:AB433_02150.
- S-Adenosyl-L-methionine + 2-Polyprenyl-3-methyl-5-hydroxy-6-methoxy-1,4-benzoquinone <=> Q + S-Adenosyl-homocysteine in the cytosol. R08781 (EC 2.1.1.114, 2.1.1.64), encoded by mcub:MCBB_1458 or lue:DCD74_05440 or cna:AB433_02150.
- 2-Polyprenyl-6-methoxy-1,4-benzoquinone + S-Adenosyl-L-methionine <=> 2-Polyprenyl-3-methyl-6-methoxy-1,4-benzoquinone + S-Adenosyl-homocysteine + H+ in the cytosol. R08774 (EC 2.1.1.201), encoded by hyd:PK28_09045 or mos:AXE82_01225 or stea:C0679_08215.
- S-Adenosyl-L-methionine + 2dmmq7 <=> mql7 + S-Adenosyl-homocysteine + H+ in the cytosol. S-Adenosyl-L-Methione:Demethylmenaquinone Methyltransferase (EC 2.1.1.163), encoded by hyd:PK28_09045 or mos:AXE82_01225 or stea:C0679_08215.
- Demethylmenaquinol + S-Adenosyl-L-methionine <=> Menaquinol + S-Adenosyl-homocysteine + H+ in the cytosol. S-adenosyl-L-methione:demethylmenaquinol methyltransferase (EC 2.1.1.163), encoded by hyd:PK28_09045 or mos:AXE82_01225 or stea:C0679_08215.
- NADH + H+ + mql7 <=> NAD + Menaquinol in the cytosol. Nadh:Menaquinone Oxidoreductase (EC 1.6.5.2), encoded by dew:DGWBC_1751 or mos:AXE82_00585.
- 2-Polyprenyl-3-methyl-6-methoxy-1,4-benzoquinone + NADPH + O2 <=> 2-Polyprenyl-3-methyl-5-hydroxy-6-methoxy-1,4-benzoquinone + H2O + NADP in the cytosol. R08775 (EC 1.14.13.-), encoded by mos:AXE82_09370.
- O2 + 2-Polyprenyl-6-methoxyphenol <=> 2-Polyprenyl-6-methoxy-1,4-benzoquinone + H2O in the cytosol. R08773 (EC 1.14.13.-), encoded by mos:AXE82_08720.
- 2-Octaprenyl-6-methoxy-1,4-benzoquinone + S-Adenosyl-L-methionine => 2-Octaprenyl-3-methyl-6-methoxy-1,4-benzoquinone + S-Adenosyl-homocysteine + H+ in the cytosol. rxn03397_c (EC 2.1.1.201), encoded by hyd:PK28_09045 or mos:AXE82_01225 or stea:C0679_08215.
- 1,4-Dihydroxy-2-naphthoyl-CoA + H2O => CoA + H+ + 1-4-Dihydroxy-2-naphthoate in the cytosol. 1,4-dihydroxy-2-naphthoyl-CoA hydrolase (EC 3.1.2.28), encoded by cacn:RN83_04440.
- 1-4-Dihydroxy-2-naphthoate + Phytyl diphosphate => Demethylphylloquinone + CO2 + PPi + 2 H+ in the cytosol. rxn04673 (EC 2.5.1.-), encoded by mos:AXE82_06410.
- S-Adenosyl-L-methionine + Demethylphylloquinone => Vitamin K1 + S-Adenosyl-homocysteine + H+ in the cytosol. rxn04674 (EC 2.1.1.163), encoded by hyd:PK28_09045 or mos:AXE82_01225 or stea:C0679_08215.
- 2-Octaprenylphenol + NADPH + O2 + H+ => 2-Octaprenyl-6-hydroxyphenol + H2O + NADP in the cytosol. rxn03394 (EC 1.14.13.-), encoded by mos:AXE82_08725.
- 2-Polyprenylphenol + NADPH + O2 + H+ <=> H2O + NADP + 3-Polyprenylcatechol in the cytosol. 2-polyprenylphenol,NADPH:oxygen oxidoreductase (6-hydroxylating), encoded by mos:AXE82_08725.

Subsystem: Ubiquinone and other terpenoid-quinone biosynthesis